One subsystem of ixeh674 (xw685813-arch/ecixeh674), a genome-scale metabolic model of an organism or community that the file does not name: 24 reactions and 32 genes.
The model file names no subsystems; reactions are grouped by the subsystem or pathway that their identifiers have in BiGG, VMH, KEGG or MetaCyc, so a group may be only a fragment of its pathway.

1. N-Acetyl-D-glucosamine transport via PEP:Pyr PTS
   Phosphoenolpyruvate [cytosol] + N-Acetyl-D-glucosamine [extracellular space] <-> Pyruvate [cytosol] + N-Acetyl-D-glucosamine 6-phosphate [cytosol]
   Genes: Ethha_0720 and Ethha_1484
   MetaNetX MNXR95253

2. Fructose transport via PEP:Pyr PTS (f6p generating) (periplasm)
   Phosphoenolpyruvate [cytosol] + D-Fructose [extracellular space] <-> Pyruvate [cytosol] + D-fructose-6-phosphate [cytosol]
   Genes: Ethha_0817 or Ethha_0815 or Ethha_0816 or Ethha_0818
   MetaNetX MNXR138360

3. D-fructose transport via PEP:Pyr PTS
   Phosphoenolpyruvate [cytosol] + D-Fructose [extracellular space] <-> Pyruvate [cytosol] + D-fructose-1-phosphate [cytosol]
   Genes: (Ethha_0720 and Ethha_1484) or Ethha_2001 or Ethha_2001 or Ethha_2001
   MetaNetX MNXR138359

4. Galactitol transport via PEP:Pyr PTS
   Phosphoenolpyruvate [cytosol] + Dulcose [extracellular space] <-> Pyruvate [cytosol] + Galactitol 1-phosphate [cytosol]
   Genes: Ethha_0720 and Ethha_1484
   MetaNetX MNXR100018

5. D-glucosamine transport via PEP:Pyr PTS
   Phosphoenolpyruvate [cytosol] + GLUM [extracellular space] <-> Pyruvate [cytosol] + D-Glucosamine phosphate [cytosol]
   Genes: Ethha_0720 and Ethha_1484
   MetaNetX MNXR100034

6. maltose transport via PEP:Pyr PTS
   Phosphoenolpyruvate [cytosol] + Maltose [extracellular space] <-> Pyruvate [cytosol] + maltose-6-phosphate [cytosol]
   Genes: Ethha_0720 and Ethha_1484
   MetaNetX MNXR101363

7. mannitol transport via PEP:Pyr PTS
   Phosphoenolpyruvate [cytosol] + D-Mannitol [extracellular space] <-> Pyruvate [cytosol] + D-mannitol-1-phosphate [cytosol]
   Genes: (Ethha_0720 and Ethha_1484) or Ethha_2754 or Ethha_2756 or Ethha_2754
   MetaNetX MNXR101677

8. D-sorbitol transport via PEP:Pyr PTS (periplasm)
   Phosphoenolpyruvate [cytosol] + Sorbitol [extracellular space] <-> Pyruvate [cytosol] + Sorbitol 6-phosphate [cytosol]
   Genes: (Ethha_0720 and Ethha_1484) or (Y3.CDS.705 and Y3.CDS.704) or Y3.CDS.703 or (Y3.CDS.705 and Y3.CDS.704)
   MetaNetX MNXR104290

9. trehalose transport via PEP:Pyr PTS
   Phosphoenolpyruvate [cytosol] + TRHL [extracellular space] <-> Pyruvate [cytosol] + Trehalose 6-phosphate [cytosol]
   Genes: Ethha_0720 and Ethha_1484
   MetaNetX MNXR104931

10. arbutin transport via PEP:Pyr PTS
   Phosphoenolpyruvate [cytosol] + Ursin [extracellular space] <-> Pyruvate [cytosol] + Arbutin-6P [cytosol]
   Genes: Ethha_0720 and Ethha_1484
   MetaNetX MNXR95932

11. Branched chain amino acid:H+ symporter (Isoleucine)
   H+ [extracellular space] + L-Isoleucine [extracellular space] <-> H+ [cytosol] + L-Isoleucine [cytosol]
   MetaNetX MNXR100822

12. L-valine transport in via proton symport
   H+ [extracellular space] + L-Valine [extracellular space] <-> H+ [cytosol] + L-Valine [cytosol]
   MetaNetX MNXR105188

13. SERt2, EC 2.A.42.-.-
   L-Serine [extracellular space] + H+ [extracellular space] <-> L-Serine [cytosol] + H+ [cytosol]
   MetaNetX MNXR104352

14. D-glucose transport via PEP:Pyr PTS
   D-Glucose [extracellular space] + Phosphoenolpyruvate [cytosol] -> Pyruvate [cytosol] + D-glucose-6-phosphate [cytosol]
   Genes: Ethha_0720 or Ethha_1484 or Ethha_0722 or Ethha_0567 or Ethha_1485 or Ethha_0719 or Ethha_2728
   MetaNetX MNXR100237

15. ATP phosphohydrolase (disaccharide-importing), EC 3.6.3.18
   H2O [cytosol] + ATP [cytosol] + Amylotriose [extracellular space] -> ADP [cytosol] + Phosphate [cytosol] + H+ [cytosol] + Amylotriose [cytosol]
   Genes: Ethha_2400
   MetaNetX MNXR138570, MNXR142139

16. nonpolar-amino-acid-transporting ATPase, EC 3.6.3.22
   H2O [cytosol] + ATP [cytosol] + L-Methionine [extracellular space] -> ADP [cytosol] + Phosphate [cytosol] + L-Methionine [cytosol] + H+ [cytosol]
   Genes: Ethha_1728 or (Ethha_1727 and Ethha_1730)
   MetaNetX MNXR101489

17. D-methionine transport via ABC system, EC 7.4.2.j
   H2O [cytosol] + ATP [cytosol] + D-Methionine [extracellular space] -> ADP [cytosol] + Phosphate [cytosol] + H+ [cytosol] + D-Methionine [cytosol]
   Genes: Ethha_1727 and Y3.CDS.2099
   MetaNetX MNXR101472

18. PHEt6, EC 2.A.3.1.-
   L-Phenylalanine [extracellular space] + H+ [extracellular space] <-> L-Phenylalanine [cytosol] + H+ [cytosol]
   MetaNetX MNXR102635

19. putrescine transport via ABC system, EC 3.6.3.31
   H2O [cytosol] + ATP [cytosol] + Putrescine [extracellular space] -> ADP [cytosol] + Phosphate [cytosol] + H+ [cytosol] + Putrescine [cytosol]
   Genes: Ethha_0586 or (Ethha_2222 and Ethha_0584) or Ethha_0586 or Ethha_0585
   MetaNetX MNXR103338

20. L-alanine transport in via proton symport
   L-Alanine [extracellular space] + H+ [extracellular space] <-> L-Alanine [cytosol] + H+ [cytosol]
   Genes: Ethha_0462
   MetaNetX MNXR95704

21. THRt2
   H+ [extracellular space] + L-Threonine [extracellular space] <-> H+ [cytosol] + L-Threonine [cytosol]
   MetaNetX MNXR104850

22. L-tryptophan transport in via proton symport, EC 2.A.3.1.-
   L-Tryptophan [extracellular space] + H+ [extracellular space] <-> L-Tryptophan [cytosol] + H+ [cytosol]
   MetaNetX MNXR104950

23. 1,2 diacylglycerol transport via flipping (periplasm to cytoplasm, n-C18:0)
   1,2-Diacyl-sn-glycerol dioctadecanoyl [extracellular space] -> 1,2-Diacyl-sn-glycerol dioctadecanoyl [cytosol]
   MetaNetX MNXR135682

24. Adenosylcobalamin transport via ABC system (periplasm), EC 3.6.3.33
   H2O [cytosol] + ATP [cytosol] + Calomide [extracellular space] -> ADP [cytosol] + Phosphate [cytosol] + H+ [cytosol] + Calomide [cytosol]
   Genes: Ethha_2307 and Ethha_0990 and Ethha_0848 and Ethha_1003 and Ethha_0997
   MetaNetX MNXR138018

Subsystem: Transport, Inner Membrane